One subsystem of acMicro-1_SEED_model (celawson87/reverseEcology), a genome-scale metabolic model of an organism or community that the file does not name: 6 reactions and 4 genes.
The model file names no subsystems; reactions are grouped by the subsystem or pathway that their identifiers have in BiGG, VMH, KEGG or MetaCyc, so a group may be only a fragment of its pathway.

reaction | equation | compartment | EC | gene rule | PMID
2-Phospho-4-(cytidine 5'-diphospho)-2-C-methyl-D-erythritol | 2-phospho-4--cytidine5-diphospho-2-C-methyl-D-erythritol <-> 2-C-methyl-D-erythritol2-4-cyclodiphosphate + CMP | cytosol_0 | 4.6.1.12 | acMicro-1_CDS_1724 | -
1-Deoxy-D-xylulose-5-phosphate isomeroreductase | NADP + 2-C-methyl-D-erythritol4-phosphate <-> H+ + 1-deoxy-D-xylulose5-phosphate + NADPH | cytosol_0 | 1.1.1.267 | acMicro-1_CDS_1285 | -
Isopentenyl-diphosphate delta3-delta2-isomerase | Isopentenyldiphosphate <-> DMAPP | cytosol_0 | 5.3.3.2 | acMicro-1_CDS_1011 | -
Dimethylallyl-diphosphate:isopentenyl-diphosphate | Isopentenyldiphosphate + DMAPP -> PPi + Geranyldiphosphate | cytosol_0 | 2.5.1.1 | unknown genes and acMicro-1_CDS_974 and unknown gene | -
Geranyl-diphosphate:isopentenyl-diphosphate geranyltrans-transferase | Isopentenyldiphosphate + Geranyldiphosphate -> PPi + Farnesyldiphosphate | cytosol_0 | 2.5.1.1 | unknown genes and acMicro-1_CDS_974 and unknown gene | -
trans,trans-Farnesyl-diphosphate:isopentenyl-diphosphate | Isopentenyldiphosphate + Farnesyldiphosphate -> Geranylgeranyl diphosphate + PPi | cytosol_0 | 2.5.1.29 | acMicro-1_CDS_974 | -

Subsystem: Terpenoid backbone biosynthesis